Cardiolipin Biosynthesis CL(20:2(11Z,14Z)/18:2(9Z,12Z)/20:5(5Z,8Z,11Z,14Z,17Z)/18:2(9Z,12Z)) (SMP0242620)

Organism: Homo sapiens
Category: Metabolite Pathway / Metabolic

Reactions among these elements:
1. Dihydroxyacetone phosphate + NADH => Glycerol 3-phosphate + NAD; catalyst: Glycerol-3-phosphate dehydrogenase [NAD(+)], cytoplasmic (GPD1)
2. Eicosadienoyl-CoA + Glycerol 3-phosphate => Coenzyme A + LysoPA(20:2(11Z,14Z)/0:0); catalyst: Glycerol-3-phosphate acyltransferase (GPAM)
3. LysoPA(20:2(11Z,14Z)/0:0) + Linoleoyl-CoA => PA(20:2(11Z,14Z)/18:2(9Z,12Z)) + Coenzyme A; catalyst: 1-Acyl-sn-glycerol-3-phosphate acyltransferase epsilon (AGPAT5)
4. Cytidine triphosphate + PA(20:2(11Z,14Z)/18:2(9Z,12Z)) => Pyrophosphate + CDP-DG(20:2(11Z,14Z)/18:2(9Z,12Z)); catalyst: Phosphatidate cytidylyltransferase 2 (CDS2)
5. CDP-DG(20:2(11Z,14Z)/18:2(9Z,12Z)) + Glycerol 3-phosphate => PGP(20:2(11Z,14Z)/18:2(9Z,12Z)) + Cytidine monophosphate; catalyst: CDP-diacylglycerol--glycerol-3-phosphate 3-phosphatidyltransferase, mitochondrial (PGS1)

Proteins:
Glycerol-3-phosphate dehydrogenase [NAD(+)], cytoplasmic (GPD1, P21695); 1-Acyl-sn-glycerol-3-phosphate acyltransferase epsilon (AGPAT5, Q9NUQ2); Phosphatidate cytidylyltransferase 2 (CDS2, O95674); CDP-diacylglycerol--glycerol-3-phosphate 3-phosphatidyltransferase, mitochondrial (PGS1, Q32NB8); Phosphatidylglycerophosphatase and protein-tyrosine phosphatase 1 (PTPMT1, Q8WUK0); Cardiolipin synthase (CRLS1, Q9UJA2); Glycerol-3-phosphate acyltransferase

Genes in the diagram:
GPAM

Metabolites:
CDP-DG(20:2(11Z,14Z)/18:2(9Z,12Z)); Coenzyme A; Cytidine monophosphate; Cytidine triphosphate; Dihydroxyacetone phosphate; Eicosadienoyl-CoA; Glycerol 3-phosphate; Hydrogen Ion; Linoleoyl-CoA; LysoPA(20:2(11Z,14Z)/0:0); NAD; NADH; PA(20:2(11Z,14Z)/18:2(9Z,12Z)); PG(16:0/16:0); PGP(20:2(11Z,14Z)/18:2(9Z,12Z)); Phosphate; Pyrophosphate; Water

Summary:
Cardiolipin (CL) is an important component of the inner mitochondrial membrane where it constitutes about 20% of the total lipid composition. It is essential for the optimal function of numerous enzymes that are involved in mitochondrial energy metabolism (Wikipedia). Cardiolipin biosynthesis occurs mainly in the mitochondria, but there also exists an alternative synthesis route for CDP-diacylglycerol that takes place in the endoplasmic reticulum. This second route may supplement this pathway. All membrane-localized enzymes are coloured dark green in the image. First, dihydroxyacetone phosphate (or glycerone phosphate) from glycolysis is used by the cytosolic enzyme glycerol-3-phosphate dehydrogenase [NAD(+)] to synthesize sn-glycerol 3-phosphate. Second, the mitochondrial outer membrane enzyme glycerol-3-phosphate acyltransferase esterifies an acyl-group to the sn-1 position of sn-glycerol 3-phosphate to form 1-acyl-sn-glycerol 3-phosphate (lysophosphatidic acid or LPA). Third, the enzyme 1-acyl-sn-glycerol-3-phosphate acyltransferase converts LPA into phosphatidic acid (PA or 1,2-diacyl-sn-glycerol 3-phosphate) by esterifying an acyl-group to the sn-2 position of the glycerol backbone. PA is then transferred to the inner mitochondrial membrane to continue cardiolipin synthesis. Fourth, magnesium-dependent phosphatidate cytidylyltransferase catalyzes the conversion of PA into CDP-diacylglycerol. Fifth, CDP-diacylglycerol--glycerol-3-phosphate 3-phosphatidyltransferase synthesizes phosphatidylglycerophosphate (PGP). Sixth, phosphatidylglycerophosphatase and protein-tyrosine phosphatase dephosphorylates PGP to form phosphatidylglycerol (PG). Last, cardiolipin synthase catalyzes the synthesis of cardiolipin by transferring a phosphatidyl group from a second CDP-diacylglycerol to PG. It requires a divalent metal cation cofactor.

References:
PMID 16678169, PMID 21173190, PMID 22409430, PMID 18238778, PMID 24549054, PMID 7772607, PMID 14702039, PMID 17974005